Roseburia_inulinivorans (ChildrenGutMicrobialGEMs): Glycerolipid metabolism
Organism: Roseburia inulinivorans
4 reactions.

1. Glycerol:NAD+ oxidoreductase (rxn00762), EC 1.1.1.6
   NAD + Glycerol ⇌ H+ + NADH + Glycerone  (cytosol)
   KEGG R01034

2. Glycerol:NAD+ oxidoreductase (rxn00763), EC 1.1.1.-
   NAD + Glycerol ⇌ H+ + NADH + D-Glyceraldehyde  (cytosol)
   KEGG R01036

3. D-Glyceraldehyde:NAD+ oxidoreductase (rxn01286), EC 1.2.1.3
   H2O + NAD + D-Glyceraldehyde → 2 H+ + NADH + Glycerate  (cytosol)
   KEGG R01752

4. ATP:glycerol 3-phosphotransferase (rxn00615), EC 2.7.1.30
   ATP + Glycerol ⇌ ADP + Glycerol-3-phosphate  (cytosol)
   KEGG R00847